glycine cleavage in an organism or community that the file does not name
Subsystem of IAI1 (PaulineGHG/aucomana), a genome-scale metabolic model of an organism or community that the file does not name. It holds 3 reactions and 5 genes.

- glycine + H+ + a [glycine-cleavage complex H protein] N6-[(R)-lipoyl]-L-lysine ⇌ a [glycine-cleavage complex H protein] N6-aminomethyldihydrolipoyl-L-lysine + CO2 in the cytosol. aminomethyltransferase, tetrahydrofolate-dependent, encoded by (ECIAI1_3023) or (ECIAI1_3022) or (ECIAI1_3024).
- a [glycine-cleavage complex H protein] N6-aminomethyldihydrolipoyl-L-lysine + a tetrahydrofolate ⇌ a [glycine-cleavage complex H protein] N6-dihydrolipoyl-L-lysine + a 5,10-methylenetetrahydrofolate + ammonium in the cytosol. aminomethyltransferase, tetrahydrofolate-dependent, encoded by (ECIAI1_3023) or (ECIAI1_3024) or (ECIAI1_3022).
- a [glycine-cleavage complex H protein] N6-dihydrolipoyl-L-lysine + NAD+ ⇌ a [glycine-cleavage complex H protein] N6-[(R)-lipoyl]-L-lysine + NADH + H+ in the cytosol. lipoamide dehydrogenase, E3 component is part of three enzyme complexes, encoded by (ECIAI1_3023) or (ECIAI1_3024) or (ECIAI1_0114) or (ECIAI1_3022) or (ECIAI1_0110).

Genes: ECIAI1_3023, ECIAI1_3022, ECIAI1_3024, ECIAI1_0114, ECIAI1_0110